Pathway: Biosynthesis of nucleotide sugars - Gorilla gorilla gorilla (western lowland gorilla)
KEGG pathway ggo01250
Organism: Gorilla gorilla gorilla (western lowland gorilla) (Eukaryotes > Animals > Mammals > Primates)
Derived from the reference map by orthology, which does not show that the pathway is active here.
Class: Pathway map

CMP-Neu5Ac/Neu5Gc biosynthesis, animals, UDP-GlcNAc => CMP-Neu5Ac => CMP-Neu5Gc (module M00955, complete in this genome)
(1) UDP-N-acetyl-alpha-D-glucosamine => N-Acetyl-D-mannosamine. UDP-N-acetyl-alpha-D-glucosamine + H2O <=> N-Acetyl-D-mannosamine + UDP (R00414, EC 3.2.1.183). Catalysed by bifunctional UDP-N-acetylglucosamine 2-epimerase / N-acetylmannosamine kinase: GNE (101152306).
(2) N-Acetyl-D-mannosamine => N-Acetyl-D-mannosamine 6-phosphate. ATP + N-Acetyl-D-mannosamine <=> ADP + N-Acetyl-D-mannosamine 6-phosphate (R02705, EC 2.7.1.60). Catalysed by bifunctional UDP-N-acetylglucosamine 2-epimerase / N-acetylmannosamine kinase: GNE.
(3) N-Acetyl-D-mannosamine 6-phosphate => N-Acetylneuraminate 9-phosphate. N-Acetylneuraminate 9-phosphate + Orthophosphate <=> N-Acetyl-D-mannosamine 6-phosphate + Phosphoenolpyruvate + H2O (R04435, EC 2.5.1.56, 2.5.1.57). Catalysed by sialic acid synthase: NANS (101124502).
(4) N-Acetylneuraminate 9-phosphate => N-Acetylneuraminate. N-Acetylneuraminate 9-phosphate + H2O <=> N-Acetylneuraminate + Orthophosphate (R01805, EC 3.1.3.29). Catalysed by N-acylneuraminate-9-phosphatase: NANP (101130395).
(5) N-Acetylneuraminate <=> CMP-N-acetylneuraminate. CTP + N-Acetylneuraminate <=> Diphosphate + CMP-N-acetylneuraminate (R01117, EC 2.7.7.43). Catalysed by N-acylneuraminate/3-deoxy-D-glycero-D-galacto-nononate cytidylyltransferase: CMAS (101134064).
(6) CMP-N-acetylneuraminate <=> CMP-N-glycoloylneuraminate. CMP-N-acetylneuraminate + 2 Ferrocytochrome b5 + Oxygen + 2 H+ <=> CMP-N-glycoloylneuraminate + 2 Ferricytochrome b5 + H2O (R01115, EC 1.14.18.2). Catalysed by CMP-N-acetylneuraminate monooxygenase: CMAH (101153123).

UDP-GlcNAc biosynthesis, eukaryotes, Fru-6P => UDP-GlcNAc (module M00892, complete in this genome)
(1) D-Fructose 6-phosphate => D-Glucosamine 6-phosphate. L-Glutamine + D-Fructose 6-phosphate <=> L-Glutamate + D-Glucosamine 6-phosphate (R00768, EC 2.6.1.16). Catalysed by glutamine---fructose-6-phosphate transaminase (isomerizing): GFPT1 (101131992), GFPT2 (101152879).
(2) D-Glucosamine 6-phosphate => N-Acetyl-D-glucosamine 6-phosphate. Acetyl-CoA + D-Glucosamine 6-phosphate <=> CoA + N-Acetyl-D-glucosamine 6-phosphate (R02058, EC 2.3.1.4). Catalysed by glucosamine-phosphate N-acetyltransferase: GNPNAT1 (101154283).
(3) N-Acetyl-D-glucosamine 6-phosphate <=> N-Acetyl-alpha-D-glucosamine 1-phosphate (R08193, EC 5.4.2.3). Catalysed by phosphoacetylglucosamine mutase: PGM3 (101137583).
(4) N-Acetyl-alpha-D-glucosamine 1-phosphate => UDP-N-acetyl-alpha-D-glucosamine. UTP + N-Acetyl-alpha-D-glucosamine 1-phosphate <=> Diphosphate + UDP-N-acetyl-alpha-D-glucosamine (R00416, EC 2.7.7.23). Catalysed by UDP-N-acetylglucosamine/UDP-N-acetylgalactosamine diphosphorylase: 101134109, UAP1L1 (101135679), UAP1 (101145360).

UDP-Glc biosynthesis, Glc => UDP-Glc (module M00549, complete in this genome)
(1) alpha-D-Glucose => alpha-D-Glucose 6-phosphate. ATP + alpha-D-Glucose <=> ADP + alpha-D-Glucose 6-phosphate (R01786, EC 2.7.1.1, 2.7.1.2). Catalysed by hexokinase: HK2 (101125395), HKDC1 (101127052), HK1 (101131029), HK3 (101146050); glucokinase: GCK (101138839).
(2) alpha-D-Glucose 6-phosphate => D-Glucose 1-phosphate. D-Glucose 1-phosphate <=> alpha-D-Glucose 6-phosphate (R00959, EC 5.4.2.2). Catalysed by phosphoglucomutase: PGM1 (101128874); phosphoglucomutase / phosphopentomutase: PGM2 (101131551).
(3) D-Glucose 1-phosphate => UDP-glucose. UTP + D-Glucose 1-phosphate <=> Diphosphate + UDP-glucose (R00289, EC 2.7.7.9). Catalysed by UTP--glucose-1-phosphate uridylyltransferase: UGP2 (101138025).

GDP-Man biosynthesis, Man => GDP-Man (module M01015, complete in this genome)
(1) D-Mannose => D-Mannose 6-phosphate. ATP + D-Mannose <=> ADP + D-Mannose 6-phosphate (R01326, EC 2.7.1.1). Catalysed by hexokinase: HK2, HKDC1, HK1, HK3.
(2) D-Mannose 6-phosphate <=> D-Mannose 1-phosphate (R01818, EC 5.4.2.8). Catalysed by phosphomannomutase: PMM2 (101150078), PMM1 (129529521).
(3) D-Mannose 1-phosphate => GDP-mannose. GTP + D-Mannose 1-phosphate <=> Diphosphate + GDP-mannose (R00885, EC 2.7.7.13). Catalysed by mannose-1-phosphate guanylyltransferase: GMPPB (101142350), GMPPA (101144780).

UDP-Gal biosynthesis, Gal => UDP-Gal (module M00554, complete in this genome)
(1) alpha-D-Galactose => alpha-D-Galactose 1-phosphate. ATP + alpha-D-Galactose <=> ADP + alpha-D-Galactose 1-phosphate (R01092, EC 2.7.1.6). Catalysed by galactokinase: GALK1 (101138686).
(2) alpha-D-Galactose 1-phosphate => UDP-alpha-D-galactose. UDP-glucose + alpha-D-Galactose 1-phosphate <=> D-Glucose 1-phosphate + UDP-alpha-D-galactose (R00955, EC 2.7.7.12). Catalysed by UDPglucose--hexose-1-phosphate uridylyltransferase: GALT (101128268).

GDP-L-Fuc biosynthesis, GDP-Man => GDP-L-Fuc (module M01016, complete in this genome)
(1) GDP-mannose => GDP-4-dehydro-6-deoxy-D-mannose. GDP-mannose <=> GDP-4-dehydro-6-deoxy-D-mannose + H2O (R00888, EC 4.2.1.47). Catalysed by GDPmannose 4,6-dehydratase: GMDS (101148060).
(2) GDP-4-dehydro-6-deoxy-D-mannose => GDP-L-fucose. GDP-L-fucose + NADP+ <=> GDP-4-dehydro-6-deoxy-D-mannose + NADPH + H+ (R05692, EC 1.1.1.271). Catalysed by GDP-L-fucose synthase: GFUS (101152669).

GDP-L-Fuc biosynthesis, L-Fuc => GDP-L-Fuc (module M01001, complete in this genome)
(1) L-Fucose => L-Fucose 1-phosphate. ATP + L-Fucose <=> ADP + L-Fucose 1-phosphate (R03161, EC 2.7.1.52). Catalysed by fucokinase: FCSK (101132289).
(2) L-Fucose 1-phosphate => GDP-L-fucose. GTP + L-Fucose 1-phosphate <=> Diphosphate + GDP-L-fucose (R01951, EC 2.7.7.30). Catalysed by fucose-1-phosphate guanylyltransferase: FPGT (109023043).

UDP-Xyl/L-Ara biosynthesis, UDP-Glc => UDP-Xyl => UDP-L-Ala (module M00997, partly present)
(1) UDP-glucose => UDP-glucuronate. UDP-glucose + H2O + 2 NAD+ <=> UDP-glucuronate + 2 NADH + 2 H+ (R00286, EC 1.1.1.22). Catalysed by UDPglucose 6-dehydrogenase: UGDH (101137330).
(2) UDP-glucuronate => UDP-D-xylose. UDP-glucuronate <=> UDP-D-xylose + CO2 (R01384, EC 4.1.1.35). Catalysed by UDP-glucuronate decarboxylase: UXS1 (101151874).
(3) UDP-D-xylose <=> UDP-L-arabinose. Reaction R01473. No gene is listed for this step.

Further reactions
- dTDP-glucose => dTDP-4-oxo-6-deoxy-D-glucose. dTDP-glucose <=> dTDP-4-oxo-6-deoxy-D-glucose + H2O (R06513, EC 4.2.1.46). Catalysed by dTDP-glucose 4,6-dehydratase: TGDS (101133734).
- D-Fructose 6-phosphate <=> D-Mannose 6-phosphate. D-Mannose 6-phosphate <=> D-Fructose 6-phosphate (R00772, EC 5.3.1.8). Catalysed by mannose-6-phosphate isomerase: MPI (101133018).
- N-Acetyl-alpha-D-galactosamine 1-phosphate => UDP-N-acetyl-D-galactosamine. UTP + N-Acetyl-alpha-D-galactosamine 1-phosphate <=> Diphosphate + UDP-N-acetyl-D-galactosamine (R10183, EC 2.7.7.83). Catalysed by UDP-N-acetylglucosamine/UDP-N-acetylgalactosamine diphosphorylase: 101134109, UAP1L1, UAP1.
- D-Mannose 6-phosphate => 3-Deoxy-D-glycero-D-galacto-non-2-ulopyranosonate 9-phosphate. Phosphoenolpyruvate + D-Mannose 6-phosphate + H2O <=> 3-Deoxy-D-glycero-D-galacto-non-2-ulopyranosonate 9-phosphate + Orthophosphate (R11439, EC 2.5.1.132). Catalysed by sialic acid synthase: NANS.
- 3-Deoxy-D-glycero-D-galacto-non-2-ulopyranosonate => CMP-3-deoxy-D-glycero-D-galacto-non-2-ulopyranosonate. CTP + 3-Deoxy-D-glycero-D-galacto-non-2-ulopyranosonate <=> Diphosphate + CMP-3-deoxy-D-glycero-D-galacto-non-2-ulopyranosonate (R11441, EC 2.7.7.92). Catalysed by N-acylneuraminate/3-deoxy-D-glycero-D-galacto-nononate cytidylyltransferase: CMAS.
- myo-Inositol => D-Glucuronate. myo-Inositol + Oxygen <=> D-Glucuronate + H2O (R01184, EC 1.13.99.1). Catalysed by inositol oxygenase: MIOX (129529459).
- N-Acetyl-D-glucosamine => N-Acetyl-D-glucosamine 6-phosphate. ATP + N-Acetyl-D-glucosamine <=> ADP + N-Acetyl-D-glucosamine 6-phosphate (R01201, EC 2.7.1.59). Catalysed by N-acetylglucosamine kinase: NAGK (101148616).
- UDP-glucose <=> UDP-alpha-D-galactose (R00291, EC 5.1.3.2). Catalysed by UDP-glucose 4-epimerase: GALE (101151957).
- alpha-D-Glucose 6-phosphate <=> D-Fructose 6-phosphate (R13199, EC 5.3.1.9). Catalysed by glucose-6-phosphate isomerase: GPI (101130880).
- D-Fructose => D-Fructose 6-phosphate. ATP + D-Fructose <=> ADP + D-Fructose 6-phosphate (R00760, EC 2.7.1.1). Catalysed by hexokinase: HK2, HKDC1, HK1, HK3.
- D-Glucosamine => D-Glucosamine 6-phosphate. ATP + D-Glucosamine <=> ADP + D-Glucosamine 6-phosphate (R01961, EC 2.7.1.1). Catalysed by hexokinase: HK2, HKDC1, HK1, HK3.
- N-Acetyl-D-galactosamine => N-Acetyl-alpha-D-galactosamine 1-phosphate. N-Acetyl-D-galactosamine + ATP <=> N-Acetyl-alpha-D-galactosamine 1-phosphate + ADP (R08967, EC 2.7.1.157). Catalysed by N-acetylgalactosamine kinase: GALK2 (101128070).

Modules complete in this genome
- UDP-Glc biosynthesis, Glc => UDP-Glc (M00549)
- UDP-Gal biosynthesis, Gal => UDP-Gal (M00554)
- UDP-GlcNAc biosynthesis, eukaryotes, Fru-6P => UDP-GlcNAc (M00892)
- CMP-Neu5Ac/Neu5Gc biosynthesis, animals, UDP-GlcNAc => CMP-Neu5Ac => CMP-Neu5Gc (M00955)
- GDP-L-Fuc biosynthesis, GDP-Man => GDP-L-Fuc (M01016)
- UDP-GlcNAc biosynthesis, GlcNAc => UDP-GlcNAc (M01003)
- GDP-Man biosynthesis, Man => GDP-Man (M01015)
- GDP-L-Fuc biosynthesis, L-Fuc => GDP-L-Fuc (M01001)
- GDP-Man biosynthesis, Fru-6P => GDP-Man (M01000)
